Bile acid metabolism in Escherichia coli KTE128
Subsystem of AGORA2 Escherichia coli KTE128, a genome-scale metabolic model of Escherichia coli KTE128, version 2.01. It holds 6 reactions and 2 genes.

reaction | equation | compartment | EC | gene rule | PMID
7AHSDH: 7-alpha-hydroxysteroid dehydrogenase | Cholate + NAD+ <-> 3alpha,12alpha-Dihydroxy-7-oxo-5beta-cholanate + H+ + NADH | cytosol | - | - | -
7AHSDHepp: 7-alpha hydroxysteroid dehydrogenase, NAD+ dependent, cholate specific, periplasmatic | Cholate [periplasm] + NAD+ [cytosol] <-> 3alpha,12alpha-Dihydroxy-7-oxo-5beta-cholanate [periplasm] + H+ [cytosol] + NADH [cytosol] | several | - | - | -
CDCA7aHSDHepp: 7-alpha hydroxysteroid dehydrogenase, NAD+ dependent, chenodeoxycholate specific, periplasmatic | chenodeoxycholate [periplasm] + NAD+ [cytosol] <-> 7-Dehydrochenodeoxycholate [periplasm] + H+ [cytosol] + NADH [cytosol] | several | - | - | -
GDCABSHepp: Glycodeoxycholate hydrolysis by bile salt hydrolase (EC 3.5.1.24), periplasmatic | Glycodeoxycholic Acid + H2O -> deoxycholic acid + Glycine + H+ | periplasm | - | - | -
HC01459OR: rxn03289 | 3alpha,7alpha,12alpha,24-Tetrahydroxy-5beta-cholestanoyl-CoA + NAD+ <-> 3alpha,7alpha,12alpha-trihydroxy-24-oxo-5beta-cholestan-26-oyl-CoA(4-) + H+ + NADH | cytosol | - | WIQ_RS11250 or WIQ_RS03680 | -
TDCABSHepp: Taurodeoxycholate hydrolysis by bile salt hydrolase (EC 3.5.1.24), periplasmatic | H2O + Taurodeoxycholic acid -> deoxycholic acid + Taurine | periplasm | - | - | -

Genes: WIQ_RS11250, WIQ_RS03680